One subsystem of NCI_H226 (SysBioChalmers/EnzymeConstrained_humanModels), a genome-scale metabolic model of Homo sapiens: 1704 reactions and 325 genes (part 6 of 9).

- UDP-glucuronate [cytosol] + UDP-N-acetylglucosamine [cytosol] → 2 H+ [cytosol] + hyaluronan biosynthesis, precursor 1 [extracellular] + 2 UDP [cytosol]. HMR_7568 (EC 2.4.1.212), encoded by HAS3.
- hyaluronan biosynthesis, precursor 1 [extracellular] + UDP-glucuronate [cytosol] + UDP-N-acetylglucosamine [cytosol] → 2 H+ [cytosol] + hyaluronate [extracellular] + 2 UDP [cytosol]. HMR_7569 (EC 2.4.1.212), encoded by HAS3.
- hyaluronate [extracellular] → hyaluronate [lysosome]. HMR_7570, no gene assigned.
- D-alanine [extracellular] + H+ [extracellular] → D-alanine [cytosol] + H+ [cytosol]. HMR_7645, encoded by SLC36A1.
- D-alanine [cytosol] → D-alanine [peroxisome]. HMR_7646, encoded by SLC36A1.
- biotin [extracellular] + H+ [extracellular] → biotin [cytosol] + H+ [cytosol]. HMR_7666, encoded by SLC16A1.
- ATP [cytosol] + biotin [extracellular] + H2O [cytosol] + 2 Na+ [extracellular] → ADP [cytosol] + biotin [cytosol] + H+ [cytosol] + 2 Na+ [cytosol] + Pi [cytosol]. HMR_7667, encoded by SLC5A6.
- PNP [cytosol] ⇌ PNP [extracellular]. HMR_7690, no gene assigned.
- ATP [cytosol] + cAMP [cytosol] + H2O [cytosol] → ADP [cytosol] + cAMP [extracellular] + H+ [cytosol] + Pi [cytosol]. HMR_7691, encoded by ABCC5 or ABCC4.
- ATP [cytosol] + cGMP [cytosol] + H2O [cytosol] → ADP [cytosol] + cGMP [extracellular] + H+ [cytosol] + Pi [cytosol]. HMR_7692, encoded by ABCC5 or ABCC4.
- heme [cytosol] ⇌ heme [extracellular]. HMR_7735, encoded by SLC46A1. PMID 17129779.
- ethanolamine [cytosol] ⇌ ethanolamine [extracellular]. HMR_7896, no gene assigned.
- ITP [cytosol] ⇌ ITP [extracellular]. HMR 7898, no gene assigned.
- dITP [cytosol] ⇌ dITP [extracellular]. HMR 7900, no gene assigned.
- Na+ [extracellular] + selenate [extracellular] → Na+ [cytosol] + selenate [cytosol]. HMR_7904, encoded by SLC13A1.
- dehydroepiandrosterone sulfate [cytosol] ⇌ dehydroepiandrosterone sulfate [endoplasmic reticulum]. HMR_7951, no gene assigned.
- androsterone-glucuronide [cytosol] + ATP [cytosol] + H2O [cytosol] → ADP [cytosol] + androsterone-glucuronide [extracellular] + H+ [cytosol] + Pi [cytosol]. HMR_7967, encoded by ABCC1.
- 16-glucuronide-estriol [cytosol] + ATP [cytosol] + H2O [cytosol] → 16-glucuronide-estriol [extracellular] + ADP [cytosol] + H+ [cytosol] + Pi [cytosol]. HMR_7986, encoded by ABCC1.
- 5alpha-dihydrotestosterone-glucuronide [cytosol] + ATP [cytosol] + H2O [cytosol] → 5alpha-dihydrotestosterone-glucuronide [extracellular] + ADP [cytosol] + H+ [cytosol] + Pi [cytosol]. HMR_7990, encoded by ABCC1.
- 25-hydroxyvitamin D2 [cytosol] ⇌ 25-hydroxyvitamin D2 [extracellular]. HMR_7997, no gene assigned.
- 3,4-dihydroxyphenylethyleneglycol [cytosol] ⇌ 3,4-dihydroxyphenylethyleneglycol [extracellular]. HMR_8080, no gene assigned.
- acetyl-CoA [cytosol] ⇌ acetyl-CoA [Golgi apparatus]. HMR_8225, encoded by SLC33A1.
- L-arabinose [cytosol] ⇌ L-arabinose [extracellular]. HMR_8340, no gene assigned.
- 4-aminobutyrate [extracellular] + H+ [extracellular] → 4-aminobutyrate [cytosol] + H+ [cytosol]. HMR_8354, encoded by SLC36A1.
- maltodecaose [cytosol] ⇌ maltodecaose [extracellular]. HMR 8567, no gene assigned.
- aquacob(III)alamin [extracellular] → aquacob(III)alamin [cytosol]. HMR_8612, no gene assigned.
- ATP [cytosol] + bilirubin-monoglucuronoside [cytosol] + H2O [cytosol] → ADP [cytosol] + bilirubin-monoglucuronoside [extracellular] + H+ [cytosol] + Pi [cytosol]. HMR_8633, encoded by ABCC1.
- D-tagatose [extracellular] → D-tagatose [cytosol]. HMR_8760, no gene assigned.
- dehydroascorbic acid [cytosol] ⇌ dehydroascorbic acid [extracellular]. HMR_8846, encoded by SLC2A1.
- ATP [cytosol] + H2O [cytosol] + testosterone glucuronide [cytosol] → ADP [cytosol] + H+ [cytosol] + Pi [cytosol] + testosterone glucuronide [extracellular]. HMR_8850, encoded by ABCC1.
- thromboxane A2 [cytosol] ⇌ thromboxane A2 [extracellular]. HMR_8854, no gene assigned.
- 16-hydroxyhexadecanoic acid [cytosol] ⇌ 16-hydroxyhexadecanoic acid [extracellular]. HMR_8865, no gene assigned.
- GQ1b [cytosol] ⇌ GQ1b [extracellular]. HMR_8901, no gene assigned.
- Na+ [extracellular] + NH3 [cytosol] → Na+ [cytosol] + NH3 [extracellular]. HMR_8925, encoded by SLC9A3 or SLC9A1.
- ATP [cytosol] + H2O [cytosol] + 2 Na+ [extracellular] + pantothenate [extracellular] → ADP [cytosol] + H+ [cytosol] + 2 Na+ [cytosol] + pantothenate [cytosol] + Pi [cytosol]. HMR_8930, encoded by SLC5A6.
- XTP [cytosol] ⇌ XTP [extracellular]. HMR_9173, no gene assigned.
- ADP-glucose [cytosol] ⇌ ADP-glucose [extracellular]. HMR_9183, no gene assigned.
- ADP-mannose [cytosol] ⇌ ADP-mannose [extracellular]. HMR 9184, no gene assigned.
- adrenaline [cytosol] ⇌ adrenaline [extracellular]. HMR_9192, encoded by SLC29A4.
- 2 Na+ [extracellular] + pantothenate [extracellular] → 2 Na+ [cytosol] + pantothenate [cytosol]. HMR_9607, encoded by SLC5A6.
- lipoic acid [extracellular] + 2 Na+ [extracellular] → lipoic acid [cytosol] + 2 Na+ [cytosol]. HMR 9608, encoded by SLC5A6.
- biotin [extracellular] + 2 Na+ [extracellular] → biotin [cytosol] + 2 Na+ [cytosol]. HMR 9609, encoded by SLC5A6.
- creatinine [extracellular] + H+ [extracellular] → creatinine [cytosol] + H+ [cytosol]. HMR 9619, encoded by SLC47A1.
- coproporphyrin III [cytosol] ⇌ coproporphyrin III [extracellular]. HMR_9650, no gene assigned.
- D-glucitol [cytosol] ⇌ D-glucitol [extracellular]. HMR_4312, encoded by ARCN1 or COPE or COPA or COPB1 or COPG2 or COPG1 or COPB2.
- hexanoyl-CoA [cytosol] ⇌ hexanoyl-CoA [mitochondria]. HMR_0169, encoded by DBI.
- glycerol [cytosol] ⇌ glycerol [mitochondria]. HMR_0446, no gene assigned. PMID 9124577.
- acyl-CoA pool [cytosol] → acyl-CoA pool [mitochondria]. HMR_0578, no gene assigned. PMID 1550861.
- 5(S)-HPETE [cytosol] ⇌ 5(S)-HPETE [mitochondria]. HMR 0962, no gene assigned.
- 5-oxo-(6E)-12-epi-LTB4 [cytosol] ⇌ 5-oxo-(6E)-12-epi-LTB4 [mitochondria]. HMR_1187, no gene assigned.
- 20-COOH-10,11-dihydro-LTB4 [cytosol] ⇌ 20-COOH-10,11-dihydro-LTB4 [mitochondria]. HMR 1243, no gene assigned.
- pregnenolone [cytosol] ⇌ pregnenolone [mitochondria]. HMR_1936, no gene assigned.
- vitamin D3 [cytosol] + H+ [inner mitochondria] → H+ [mitochondria] + vitamin D3 [mitochondria]. HMR_2116, encoded by FOSL1.
- 2-methyl-3-oxopropanoate [cytosol] ⇌ 2-methyl-3-oxopropanoate [mitochondria]. HMR_3762, no gene assigned.
- L-glutamate 5-semialdehyde [cytosol] ⇌ L-glutamate 5-semialdehyde [mitochondria]. HMR_3818, no gene assigned.
- fumarate [cytosol] + Pi [mitochondria] → fumarate [mitochondria] + Pi [cytosol]. HMR_3971, encoded by SLC25A10.
- nicotinamide D-ribonucleotide [cytosol] ⇌ nicotinamide D-ribonucleotide [mitochondria]. HMR 4266, no gene assigned.
- pantetheine [cytosol] ⇌ pantetheine [mitochondria]. HMR_4720, no gene assigned.
- N-pantothenoylcysteine [cytosol] ⇌ N-pantothenoylcysteine [mitochondria]. HMR_4729, no gene assigned.
- 5-aminolevulinate [cytosol] ⇌ 5-aminolevulinate [mitochondria]. HMR_4743, no gene assigned.
- protoporphyrinogen IX [cytosol] → protoporphyrinogen IX [mitochondria]. HMR_4754, encoded by ABCB6.
- protoporphyrin [cytosol] ⇌ protoporphyrin [mitochondria]. HMR 4756, encoded by ABCB6.
- heme [cytosol] ⇌ heme [mitochondria]. HMR_4760, encoded by ABCB6. PMID 17785948.
- GDP [cytosol] + GTP [mitochondria] ⇌ GDP [mitochondria] + GTP [cytosol]. HMR_4843, encoded by ALDH1A3. PMID 11078702.
- malonate [cytosol] + Pi [mitochondria] → malonate [mitochondria] + Pi [cytosol]. HMR_4870, encoded by SLC25A10. PMID 14598172, 10585886, 4424886, 4441366, 5099217, 8329439.
- O2 [cytosol] ⇌ O2 [mitochondria]. HMR_4898, no gene assigned.
- CoA [cytosol] ⇌ CoA [mitochondria]. HMR_4914, encoded by SLC25A16. PMID 14598172.
- thymine [cytosol] → thymine [mitochondria]. HMR_4979, no gene assigned. PMID 12838422, 168203, 3728675, 8438778, 12006583, 14747464, 16595656, 17187757, 17279066, 6778226, 7479738, 7419607, 1260500.
- deoxyguanosine [cytosol] → deoxyguanosine [mitochondria]. HMR_4997, encoded by SLC29A1. PMID 12006583, 16595656, 17187757, 3566277.
- thymidine [cytosol] ⇌ thymidine [mitochondria]. HMR_5033, encoded by SLC29A1. PMID 12838422, 12006583, 14747464, 16595656, 17187757, 17279066, 7479738.
- guanosine [mitochondria] → guanosine [cytosol]. HMR_5036, encoded by SLC29A1. PMID 12838422, 12006583, 14747464, 16595656, 17187757, 17279066, 7479738.
- guanosine [cytosol] ⇌ guanosine [extracellular]. HMR_5037, encoded by SLC29A1. PMID 12838422, 12006583, 14747464, 16595656, 17187757, 17279066, 7479738.
- guanosine [cytosol] ⇌ guanosine [lysosome]. HMR_7729, encoded by SLC29A3.
- Pi [cytosol] + H+ [inner mitochondria] → H+ [mitochondria] + Pi [mitochondria]. HMR_5043, encoded by SLC25A3. PMID 14598172, 18406340, 2670944, 8132483.
- mitoApo-[ACP] [cytosol] → mitoApo-[ACP] [mitochondria]. HMR_5222, no gene assigned.
- ADP [cytosol] + ATP [mitochondria] ⇌ ADP [mitochondria] + ATP [cytosol]. HMR_6328, encoded by SLC25A5 or SLC25A4 or ENSG00000169100. PMID 1459, 18406340, 8132483, 14598172.
- ATP [mitochondria] + dATP [cytosol] → ATP [cytosol] + dATP [mitochondria]. HMR_6338, encoded by SLC25A19. PMID 14598172.
- ATP [mitochondria] + dGTP [cytosol] → ATP [cytosol] + dGTP [mitochondria]. HMR_6339, encoded by SLC25A19. PMID 14598172.
- ATP [mitochondria] + dUTP [cytosol] → ATP [cytosol] + dUTP [mitochondria]. HMR_6340, encoded by SLC25A19. PMID 14598172.
- ADP [mitochondria] + dATP [cytosol] → ADP [cytosol] + dATP [mitochondria]. HMR_6341, encoded by SLC25A19. PMID 14598172.
- ADP [mitochondria] + dGTP [cytosol] → ADP [cytosol] + dGTP [mitochondria]. HMR_6342, encoded by SLC25A19. PMID 14598172.
- ADP [mitochondria] + dUTP [cytosol] → ADP [cytosol] + dUTP [mitochondria]. HMR_6343, encoded by SLC25A19. PMID 14598172.
- Pi [mitochondria] + sn-glycerol-3-phosphate [cytosol] → Pi [cytosol] + sn-glycerol-3-phosphate [mitochondria]. HMR_6389, encoded by SLC37A1. PMID 12811562.
- 13-carboxy-alpha-tocotrienol [cytosol] → 13-carboxy-alpha-tocotrienol [mitochondria]. HMR_6431, no gene assigned.
- 3-carboxy-alpha-chromanol [cytosol] ⇌ 3-carboxy-alpha-chromanol [mitochondria]. HMR_6438, no gene assigned.
- 13-carboxy-gamma-tocotrienol [cytosol] → 13-carboxy-gamma-tocotrienol [mitochondria]. HMR_6446, no gene assigned.
- gamma-carboxyethyl-hydroxychroman [mitochondria] → gamma-carboxyethyl-hydroxychroman [cytosol]. HMR_6454, no gene assigned.
- 13-carboxy-gamma-tocopherol [cytosol] → 13-carboxy-gamma-tocopherol [mitochondria]. HMR_6469, no gene assigned.
- 13-carboxy-alpha-tocopherol [cytosol] → 13-carboxy-alpha-tocopherol [mitochondria]. HMR_6481, no gene assigned.
- all-trans-decaprenyl-diphosphate [cytosol] ⇌ all-trans-decaprenyl-diphosphate [mitochondria]. HMR_6902, no gene assigned.
- H+ [cytosol] → H+ [mitochondria]. HMR_7638, encoded by SLC25A14 or UCP3 or UCP2.
- uridine [cytosol] ⇌ uridine [mitochondria]. HMR_7719, encoded by SLC29A1.
- cytidine [cytosol] ⇌ cytidine [mitochondria]. HMR_7723, encoded by SLC29A1.
- succinyl-CoA [cytosol] + H+ [inner mitochondria] → H+ [mitochondria] + succinyl-CoA [mitochondria]. HMR 7757, encoded by DBI.
- choloyl-CoA [cytosol] + H+ [inner mitochondria] → choloyl-CoA [mitochondria] + H+ [mitochondria]. HMR 7758, encoded by DBI.
- SAH [cytosol] + SAM [mitochondria] ⇌ SAH [mitochondria] + SAM [cytosol]. HMR_7769, encoded by SLC25A26. PMID 14674884.
- ATP [mitochondria] + dTTP [cytosol] → ATP [cytosol] + dTTP [mitochondria]. HMR_7833, encoded by SLC25A19.
- ADP [mitochondria] + dTTP [cytosol] → ADP [cytosol] + dTTP [mitochondria]. HMR_7834, encoded by SLC25A19.
- ADP [mitochondria] + dCTP [cytosol] → ADP [cytosol] + dCTP [mitochondria]. HMR_7845, encoded by SLC25A19.
- ATP [mitochondria] + dCTP [cytosol] → ATP [cytosol] + dCTP [mitochondria]. HMR_7846, encoded by SLC25A19.
- 25-hydroxyvitamin D2 [cytosol] ⇌ 25-hydroxyvitamin D2 [mitochondria]. HMR_7998, no gene assigned.
- calcidiol [cytosol] ⇌ calcidiol [mitochondria]. HMR_8009, no gene assigned.
- L-3-amino-isobutanoate [mitochondria] → L-3-amino-isobutanoate [cytosol]. HMR_8089, encoded by ABAT.
- acetaldehyde [cytosol] ⇌ acetaldehyde [mitochondria]. HMR_8356, no gene assigned.
- deoxycytidine [cytosol] ⇌ deoxycytidine [mitochondria]. HMR_8475, encoded by SLC29A1. PMID 12838422, 12006583, 14747464, 16595656, 17187757, 17279066, 7479738.
- lactaldehyde [cytosol] ⇌ lactaldehyde [mitochondria]. HMR 8505, no gene assigned.
- (R)-S-lactoylglutathione [cytosol] ⇌ (R)-S-lactoylglutathione [mitochondria]. HMR 8510, no gene assigned.
- indole-3-acetaldehyde [cytosol] ⇌ indole-3-acetaldehyde [mitochondria]. HMR_8562, no gene assigned.
- cob(II)alamin [cytosol] → cob(II)alamin [mitochondria]. HMR_8614, encoded by ENSG00000151611.
- hydroxypyruvate [cytosol] ⇌ hydroxypyruvate [mitochondria]. HMR 8776, no gene assigned.
- 5-oxo-(6E)-12-epi-LTB4 [cytosol] ⇌ 5-oxo-(6E)-12-epi-LTB4 [peroxisome]. HMR_1188, no gene assigned.
- 20-COOH-10,11-dihydro-LTB4 [cytosol] ⇌ 20-COOH-10,11-dihydro-LTB4 [peroxisome]. HMR 1242, no gene assigned.
- leukotriene E4 [cytosol] → leukotriene E4 [peroxisome]. HMR_1286, no gene assigned.
- (R)-mevalonate [cytosol] ⇌ (R)-mevalonate [peroxisome]. HMR_1443, encoded by SLC16A1. PMID 17180682.
- (6Z,9Z,12Z,15Z,18Z)-tetracosapentaenoyl-CoA [cytosol] ⇌ (6Z,9Z,12Z,15Z,18Z)-tetracosapentaenoyl-CoA [peroxisome]. HMR_2407, encoded by ABCD1.
- (6Z,9Z,12Z,15Z,18Z,21Z)-tetracosahexaenoyl-CoA [cytosol] ⇌ (6Z,9Z,12Z,15Z,18Z,21Z)-tetracosahexaenoyl-CoA [peroxisome]. HMR_2509, encoded by ABCD1.
- ATP [cytosol] + H2O [cytosol] + propanoyl-CoA [cytosol] → ADP [cytosol] + H+ [cytosol] + Pi [cytosol] + propanoyl-CoA [peroxisome]. HMR_3008, encoded by IDH3G or PDZD4 or ABCD1 or SLC6A8 or SSR4 or BCAP31 or PLXNB3 or L1CAM. PMID 18619829.
- (13Z)-eicosenoyl-CoA [cytosol] + ATP [cytosol] + H2O [cytosol] → (13Z)-eicosenoyl-CoA [peroxisome] + ADP [cytosol] + H+ [cytosol] + Pi [cytosol]. HMR_3017, encoded by IDH3G or PDZD4 or ABCD1 or SLC6A8 or SSR4 or BCAP31 or PLXNB3 or L1CAM. PMID 18619829.
- tricosanoyl-CoA [cytosol] ⇌ tricosanoyl-CoA [peroxisome]. HMR 3018, encoded by ABCD1.
- (15Z)-tetracosenoyl-CoA [cytosol] → (15Z)-tetracosenoyl-CoA [peroxisome]. HMR_3020, encoded by ABCD1.
- 12,15,18,21-tetracosatetraenoyl-CoA [cytosol] ⇌ 12,15,18,21-tetracosatetraenoyl-CoA [peroxisome]. HMR 3021, encoded by ABCD1.
- hexacosanoyl-CoA [cytosol] ⇌ hexacosanoyl-CoA [peroxisome]. HMR_3022, encoded by ABCD1. PMID 18757502.
- hexacosenoyl-CoA [cytosol] → hexacosenoyl-CoA [peroxisome]. HMR 3023, encoded by ABCD1.
- (9Z,12Z,15Z,18Z,21Z)-tetracosapentaenoyl-CoA [cytosol] ⇌ (9Z,12Z,15Z,18Z,21Z)-tetracosapentaenoyl-CoA [peroxisome]. HMR_3024, encoded by ABCD1.
- (9Z,12Z,15Z,18Z)-tetracosatetraenoyl-CoA [cytosol] ⇌ (9Z,12Z,15Z,18Z)-tetracosatetraenoyl-CoA [peroxisome]. HMR_3025, encoded by ABCD1.
- AMP [peroxisome] + ATP [cytosol] → AMP [cytosol] + ATP [peroxisome]. HMR_3473, encoded by SLC25A17. PMID 16756494, 9874197, 12445829, 14598172, 18406340, 9759482.
- DHAP [cytosol] ⇌ DHAP [peroxisome]. HMR_4393, no gene assigned. PMID 17045662.
- ADP [cytosol] + ATP [peroxisome] ⇌ ADP [peroxisome] + ATP [cytosol]. HMR_4908, encoded by NME1-NME2 or NME3 or NME4 or NME7 or NME6 or NME1 or NME2. PMID 1459, 18406340, 8132483, 14598172.
- acylglycerone-phosphate [cytosol] ⇌ acylglycerone-phosphate [peroxisome]. HMR_7590, no gene assigned.
- alkyl-glycerone-3-phosphate [cytosol] ⇌ alkyl-glycerone-3-phosphate [peroxisome]. HMR_7596, no gene assigned.
- O2- [cytosol] ⇌ O2- [peroxisome]. HMR_8414, no gene assigned.
- ethanol [cytosol] ⇌ ethanol [peroxisome]. HMR_8756, no gene assigned.
- deamido-NAD [cytosol] ⇌ deamido-NAD [nucleus]. HMR_4274, no gene assigned.
- NH3 [cytosol] ⇌ NH3 [nucleus]. HMR_4277, no gene assigned.
- CMP-N-acetylneuraminate [cytosol] ⇌ CMP-N-acetylneuraminate [nucleus]. HMR_4535, encoded by SLC35A1.
- thioredoxin [cytosol] ⇌ thioredoxin [nucleus]. HMR 6617, no gene assigned.
- oxidized thioredoxin [cytosol] ⇌ oxidized thioredoxin [nucleus]. HMR 6619, no gene assigned.
- 5-pp-inspP5 [cytosol] ⇌ 5-pp-inspP5 [nucleus]. HMR_7653, no gene assigned.
- biocytin [cytosol] ⇌ biocytin [nucleus]. HMR_7664, no gene assigned.
- SAM [cytosol] ⇌ SAM [nucleus]. HMR_7765, no gene assigned.
- GTP [cytosol] ⇌ GTP [nucleus]. HMR_7792, no gene assigned.
- UTP [cytosol] ⇌ UTP [nucleus]. HMR_7796, encoded by (NUP160 and NUP133 and NUP37 and NUP98 and NUP107 and NUP43 and NUP85) or NUP50 or NUP188 or NUP93 or NUP88 or NUP155 or NUP153 or NUP214 or NUP210 or NUP42 or NUP54 or NUP58 or RANBP2 or NUP205 or NUP35 or NUP62 or LENG9.
- [protein]-L-lysine [cytosol] ⇌ [protein]-L-lysine [nucleus]. HMR_8024, no gene assigned.
- [protein]-N6,N6,N6-trimethyl-L-lysine [nucleus] → [protein]-N6,N6,N6-trimethyl-L-lysine [endoplasmic reticulum]. HMR_8028, no gene assigned.
- cGMP [cytosol] ⇌ cGMP [nucleus]. HMR_8082, no gene assigned.
- O2- [cytosol] ⇌ O2- [nucleus]. HMR_8412, no gene assigned.
- deoxycytidine [cytosol] ⇌ deoxycytidine [nucleus]. HMR 8476, encoded by SLC29A1. PMID 12838422, 12006583, 14747464, 16595656, 17187757, 17279066, 7479738.
- DNA [cytosol] ⇌ DNA [nucleus]. HMR_8639, encoded by NUP160 and TPR and NDC1 and NUP133 and NUP37 and SEH1L and NUP50 and AAAS and NUP188 and RAE1 and NUP93 and NUP88 and NUP98 and NUP107 and NUP155 and GLE1 and NUP43 and NUP153 and NUP85 and NUP214 and NUP210 and NUP42 and NUP54 and NUP58 and RANBP2 and AHCTF1 and NUP205 and SEC13 and DDX19B and NUP35 and POM121 and NUP62.
- nicotinamide D-ribonucleotide [cytosol] ⇌ nicotinamide D-ribonucleotide [nucleus]. HMR_8789, no gene assigned.
- PI pool [cytosol] ⇌ PI pool [nucleus]. HMR_8828, no gene assigned.
- 1D-myo-inositol-1,3,4,6-tetrakisphosphate [cytosol] ⇌ 1D-myo-inositol-1,3,4,6-tetrakisphosphate [nucleus]. HMR_8840, no gene assigned.
- 1D-myo-inositol-bisdiphosphate-tetrakisphosphate [cytosol] ⇌ 1D-myo-inositol-bisdiphosphate-tetrakisphosphate [nucleus]. HMR_8844, no gene assigned.
- glucosylceramide pool [cytosol] ⇌ glucosylceramide pool [lysosome]. HMR 0769, no gene assigned.
- globotriaosylceramide [cytosol] ⇌ globotriaosylceramide [lysosome]. HMR_0802, no gene assigned.
- PAPS [cytosol] ⇌ PAPS [lysosome]. HMR_0929, no gene assigned.
- chitobiose [extracellular] → chitobiose [lysosome]. HMR_3987, no gene assigned. PMID 17267599.
- H2O [cytosol] → H2O [lysosome]. HMR_4887, no gene assigned. PMID 3888072, 4684694.
- ADP [lysosome] + ATP [cytosol] → ADP [cytosol] + ATP [lysosome]. HMR_4907, encoded by NME1-NME2 or NME3 or NME4 or NME7 or NME6 or NME1 or NME2. PMID 1459, 18406340, 8132483, 14598172.
- N-acetylglucosamine [lysosome] → N-acetylglucosamine [cytosol]. HMR_4962, no gene assigned. PMID 3988731, 6706970, 7050120.
- Pi [lysosome] → Pi [cytosol]. HMR_5047, encoded by SLC25A19. PMID 8691743.
- arginine [lysosome] → arginine [cytosol]. HMR_5048, encoded by SLC36A1. PMID 17466261, 7718542, 10049700, 10072483, 10391915, 10574970, 11004451, 11311135, 11389679, 11557028, 11564694, 11742812, 11827462, 12117417, 12824232, 14574404, 14770310, 7690540, 9751058, 9759917, 12883891, 16288981, 1904693, 4424190, 6432599, 9868191, 15465786, 16082501.
- asparagine [lysosome] → asparagine [cytosol]. HMR_5049, encoded by SLC36A1. PMID 11452978.
- aspartate [lysosome] → aspartate [cytosol]. HMR_5050, encoded by SLC36A1.
- cysteine [lysosome] → cysteine [cytosol]. HMR_5051, encoded by SLC36A1. PMID 911815.
- glutamine [lysosome] → glutamine [cytosol]. HMR_5052, encoded by SLC36A1. PMID 11311135, 11742806, 15280038, 16785209, 9829974.
- glycine [lysosome] → glycine [cytosol]. HMR_5053, encoded by SLC36A1. PMID 16171773, 911815.
- histidine [lysosome] → histidine [cytosol]. HMR_5054, encoded by SLC36A1. PMID 14770310, 11004451, 15465786, 16082501, 17466261, 7718542, 10049700, 10072483, 10391915, 10574970, 11311135, 11389679, 11557028, 11564694, 11742812, 11827462, 12117417, 12824232, 14574404, 7690540, 9751058, 9759917, 12883891, 16288981, 1904693, 4424190, 6432599, 9868191.
- leucine [lysosome] → leucine [cytosol]. HMR_5055, encoded by SLC36A1. PMID 911815, 12930836, 16288981.
- lysine [lysosome] → lysine [cytosol]. HMR_5056, encoded by SLC36A1. PMID 17466261, 7718542, 10049700, 10072483, 10391915, 10574970, 11004451, 11311135, 11389679, 11557028, 11564694, 11742812, 11827462, 12117417, 12824232, 14574404, 14770310, 7690540, 9751058, 9759917, 12883891, 16288981, 1904693, 4424190, 6432599, 9868191, 15465786, 16082501.
- methionine [lysosome] → methionine [cytosol]. HMR_5057, encoded by SLC36A1. PMID 12930836, 16288981, 911815, 10049700, 10574970, 11389679, 11557028, 11564694, 12824232, 14574404.
- phenylalanine [lysosome] → phenylalanine [cytosol]. HMR_5058, encoded by SLC36A1. PMID 10049700, 10574970, 11389679, 11557028, 11564694, 12824232, 14574404.
- proline [lysosome] → proline [cytosol]. HMR_5059, encoded by SLC36A1. PMID 11004451, 911815.
- serine [lysosome] → serine [cytosol]. HMR_5060, encoded by SLC36A1. PMID 11004451, 911815.
- tryptophan [lysosome] → tryptophan [cytosol]. HMR_5061, encoded by SLC36A1.
- tyrosine [lysosome] → tyrosine [cytosol]. HMR_5062, encoded by SLC36A1. PMID 12930836, 16288981, 911815, 10049700, 10574970, 11389679, 11557028, 11564694, 12824232, 14574404.
- valine [lysosome] → valine [cytosol]. HMR_5063, encoded by SLC36A1.
- alanine [lysosome] → alanine [cytosol]. HMR_5064, encoded by SLC36A1. PMID 4684694, 911815.
- isoleucine [lysosome] → isoleucine [cytosol]. HMR_5065, encoded by SLC36A1. PMID 11004451, 11078698, 11311135, 11742806, 16785209, 911815.
- threonine [lysosome] → threonine [cytosol]. HMR_5066, encoded by SLC36A1. PMID 911815.
- glutamate [lysosome] → glutamate [cytosol]. HMR_5067, encoded by SLC36A1.
- antitrypsin [extracellular] → antitrypsin [lysosome]. HMR_5201, no gene assigned. PMID 12023832, 15843442, 2396980, 3578517, 7544533, 9160046.
- H+ [cytosol] + N-acetylneuraminate [cytosol] ⇌ H+ [lysosome] + N-acetylneuraminate [lysosome]. HMR_7196, encoded by SLC17A5.
- heparan sulfate proteoglycan [extracellular] → heparan sulfate proteoglycan [lysosome]. HMR_7224, no gene assigned.
- keratan sulfate I [extracellular] → keratan sulfate I [lysosome]. HMR_7374, no gene assigned.
- keratan sulfate II (core 2-linked) [extracellular] → keratan sulfate II (core 2-linked) [lysosome]. HMR_7454, no gene assigned.
- keratan sulfate II (core 4-linked) [extracellular] → keratan sulfate II (core 4-linked) [lysosome]. HMR_7483, no gene assigned.
- chondroitin sulfate A (GalNAc4S-GlcA) proteoglycan [extracellular] → chondroitin sulfate A (GalNAc4S-GlcA) proteoglycan [lysosome]. HMR_7500, no gene assigned.
- chondroitin sulfate B - dermatan sulfate (IdoA2S-GalNAc4S) proteoglycan [extracellular] → chondroitin sulfate B - dermatan sulfate (IdoA2S-GalNAc4S) proteoglycan [lysosome]. HMR_7512, no gene assigned.
- chondroitin sulfate C (GalNAc6S-GlcA) proteoglycan [extracellular] → chondroitin sulfate C (GalNAc6S-GlcA) proteoglycan [lysosome]. HMR_7524, no gene assigned.
- chondroitin sulfate D (GlcNAc6S-GlcA2S) proteoglycan [extracellular] → chondroitin sulfate D (GlcNAc6S-GlcA2S) proteoglycan [lysosome]. HMR_7540, no gene assigned.
- chondroitin sulfate E (GalNAc4,6diS-GlcA) proteoglycan [extracellular] → chondroitin sulfate E (GalNAc4,6diS-GlcA) proteoglycan [lysosome]. HMR_7556, no gene assigned.
- PA6 [extracellular] → PA6 [lysosome]. HMR_7581, no gene assigned.
- n2m2nmasn [extracellular] → n2m2nmasn [lysosome]. HMR_7584, no gene assigned.
- AMP [cytosol] ⇌ AMP [lysosome]. HMR 7711, no gene assigned.
- uridine [cytosol] ⇌ uridine [lysosome]. HMR_7718, encoded by SLC29A3.
- CMP [cytosol] ⇌ CMP [lysosome]. HMR 7720, no gene assigned.
- cytidine [cytosol] ⇌ cytidine [lysosome]. HMR_7722, encoded by SLC29A3.
- dTMP [cytosol] ⇌ dTMP [lysosome]. HMR 7724, no gene assigned.
- thymidine [cytosol] ⇌ thymidine [lysosome]. HMR_7726, encoded by SLC29A3.
- CoA [cytosol] ⇌ CoA [lysosome]. HMR_7730, no gene assigned.
- H2O2 [cytosol] ⇌ H2O2 [lysosome]. HMR_7762, no gene assigned.
- ATP [cytosol] + 3 H+ [cytosol] + H2O [cytosol] → ADP [cytosol] + 4 H+ [lysosome] + Pi [cytosol]. HMR_7799, encoded by ATP6V0A1 or ATP6V1H or ATP6AP1 or ATP6V0A4 or TCIRG1 or ATP6V0B or ATP6V0D1 or ATP6V0A2 or ATP6V0C.
- 10-formyl-THF-glu(7) [cytosol] → 10-formyl-THF-glu(7) [lysosome]. HMR_7924, no gene assigned.
- heptaglutamyl-folate(DHF) [cytosol] → heptaglutamyl-folate(DHF) [lysosome]. HMR_8125, no gene assigned.
- heptaglutamyl-folate(THF) [cytosol] → heptaglutamyl-folate(THF) [lysosome]. HMR_8127, no gene assigned.
- sulfatide galactocerebroside [cytosol] ⇌ sulfatide galactocerebroside [lysosome]. HMR_8208, no gene assigned.
- digalactosylceramide [cytosol] ⇌ digalactosylceramide [lysosome]. HMR_8216, no gene assigned.
- maltotriose [cytosol] ⇌ maltotriose [lysosome]. HMR 8590, no gene assigned.
- methanol [cytosol] ⇌ methanol [lysosome]. HMR_8753, no gene assigned.
- glucuronate [cytosol] + H+ [cytosol] ⇌ glucuronate [lysosome] + H+ [lysosome]. HMR_8887, encoded by SLC17A5.
- H+ [cytosol] + L-iduronic acid [cytosol] ⇌ H+ [lysosome] + L-iduronic acid [lysosome]. HMR_8908, encoded by SLC17A5.
- CDP-diacylglycerol-LD-PI pool [lysosome] → CDP-diacylglycerol-LD-PI pool [endoplasmic reticulum]. HMR_0612, no gene assigned.
- PI pool [lysosome] → PI pool [endoplasmic reticulum]. HMR_5250, no gene assigned.
- PE-LD pool [lysosome] → PE-LD pool [endoplasmic reticulum]. HMR_5252, no gene assigned.
- [protein]-L-asparagine [lysosome] ⇌ [protein]-L-asparagine [endoplasmic reticulum]. HMR_7284, no gene assigned.
- stearidonic acid [lysosome] → stearidonic acid [cytosol]. HMR_9793, encoded by SLC27A5.
- ATP [cytosol] + H2O [cytosol] + stearidonic acid [cytosol] → ADP [cytosol] + H+ [cytosol] + Pi [cytosol] + stearidonic acid [extracellular]. HMR_0355, encoded by ABCA1.
- stearidonic acid [extracellular] → stearidonic acid [cytosol]. HMR_0352, encoded by SLC27A1 or SLC27A3 or FABP5 or SLC27A4.
- ceramide pool [cytosol] → ceramide pool [Golgi apparatus]. HMR_0731, encoded by CERT1.
- PC-LD pool [cytosol] ⇌ PC-LD pool [Golgi apparatus]. HMR_0734, no gene assigned.
- UDP-galactose [cytosol] + UMP [Golgi apparatus] ⇌ UDP-galactose [Golgi apparatus] + UMP [cytosol]. HMR_0918, encoded by SLC35A3 or SLC35D2 or SLC35B4.
- UMP [cytosol] ⇌ UMP [lysosome]. HMR 7715, no gene assigned.
- UDP-glucuronate [cytosol] + UMP [Golgi apparatus] ⇌ UDP-glucuronate [Golgi apparatus] + UMP [cytosol]. HMR_7204, no gene assigned.
- UDP-N-acetyl-D-galactosamine [cytosol] + UMP [Golgi apparatus] ⇌ UDP-N-acetyl-D-galactosamine [Golgi apparatus] + UMP [cytosol]. HMR_7433, encoded by SLC35A2.
- UDP-N-acetylglucosamine [cytosol] + UMP [Golgi apparatus] ⇌ UDP-N-acetylglucosamine [Golgi apparatus] + UMP [cytosol]. HMR_7434, encoded by SLC35D2.
- UDP-glucuronate [cytosol] + UMP [endoplasmic reticulum] ⇌ UDP-glucuronate [endoplasmic reticulum] + UMP [cytosol]. HMR_4880, encoded by SLC35D1. PMID 9759482.
- H2O [cytosol] ⇌ H2O [Golgi apparatus]. HMR_4892, no gene assigned.
- Xyl-L-Ser-[protein] [endoplasmic reticulum] → Xyl-L-Ser-[protein] [Golgi apparatus]. HMR_7201, no gene assigned.
- glucose [cytosol] ⇌ glucose [Golgi apparatus]. HMR_7675, encoded by SLC2A1.
- CMP [Golgi apparatus] + CMP-N-acetylneuraminate [cytosol] ⇌ CMP [cytosol] + CMP-N-acetylneuraminate [Golgi apparatus]. HMR_7693, encoded by SLC35A1.
- GDP-L-fucose [cytosol] + GMP [Golgi apparatus] ⇌ GDP-L-fucose [Golgi apparatus] + GMP [cytosol]. HMR_7733, encoded by SLC35C1.
- GMP [cytosol] ⇌ GMP [lysosome]. HMR 7727, no gene assigned.
- PAPS [cytosol] ⇌ PAPS [Golgi apparatus]. HMR_7740, encoded by SLC35B2.
- GDP [cytosol] + H+ [cytosol] ⇌ GDP [Golgi apparatus] + H+ [Golgi apparatus]. HMR_7743, encoded by KPNA6 or XPO7 or XPO6.
- cGMP [cytosol] ⇌ cGMP [Golgi apparatus]. HMR 8084, no gene assigned.
- cAMP [cytosol] ⇌ cAMP [Golgi apparatus]. HMR 8086, no gene assigned.
- LacCer pool [cytosol] ⇌ LacCer pool [Golgi apparatus]. HMR_8145, no gene assigned.
- glucosylceramide pool [cytosol] ⇌ glucosylceramide pool [Golgi apparatus]. HMR_8146, encoded by CERT1.
- D-galactosyl-N-acylsphingosine [cytosol] ⇌ D-galactosyl-N-acylsphingosine [Golgi apparatus]. HMR_8205, no gene assigned.
- sulfatide galactocerebroside [cytosol] ⇌ sulfatide galactocerebroside [Golgi apparatus]. HMR_8207, no gene assigned.
- digalactosylceramidesulfate [cytosol] ⇌ digalactosylceramidesulfate [Golgi apparatus]. HMR_8213, no gene assigned.
- [protein]-L-serine [Golgi apparatus] ⇌ [protein]-L-serine [lysosome]. HMR 7432, no gene assigned.
- [protein]-L-serine [lysosome] ⇌ [protein]-L-serine [endoplasmic reticulum]. HMR 7198, no gene assigned.
- (alpha-D-mannosyl)8-beta-D-mannosyl-diacetylchitobiosyl-L-asparagine (protein) [endoplasmic reticulum] → (alpha-D-mannosyl)8-beta-D-mannosyl-diacetylchitobiosyl-L-asparagine (protein) [Golgi apparatus]. HMR_7307, no gene assigned.
- PC-LD pool [cytosol] ⇌ PC-LD pool [endoplasmic reticulum]. HMR_0461, encoded by PCTP.
- ceramide pool [cytosol] ⇌ ceramide pool [endoplasmic reticulum]. HMR_0730, encoded by VAPA or CERT1 or VAPB or CSNK1G2 or PRKD1. PMID 10856719.
- glucosylceramide pool [cytosol] → glucosylceramide pool [endoplasmic reticulum]. HMR_0768, encoded by CERT1. PMID 10856719.
- glucose-6-phosphate [cytosol] ⇌ glucose-6-phosphate [endoplasmic reticulum]. HMR_4856, encoded by GPI or SLC37A4. PMID 11879177, 12062448.
- UDP-glucose [cytosol] ⇌ UDP-glucose [endoplasmic reticulum]. HMR_4878, no gene assigned. PMID 7050120.
- UDP-N-acetylglucosamine [cytosol] + UMP [endoplasmic reticulum] → UDP-N-acetylglucosamine [endoplasmic reticulum] + UMP [cytosol]. HMR_4881, encoded by SLC35D2. PMID 12759756, 17466261, 9759482.
- ADP [endoplasmic reticulum] + ATP [cytosol] → ADP [cytosol] + ATP [endoplasmic reticulum]. HMR_4906, encoded by NME1-NME2 or NME3 or NME4 or NME7 or NME6 or NME1 or NME2. PMID 1459, 18406340, 8132483, 14598172.
- glucose [cytosol] ⇌ glucose [endoplasmic reticulum]. HMR_5027, encoded by SLC2A1. PMID 11780753, 11780754, 11882499, 16314530, 16669350, 9770484.
- UDP-galactose [cytosol] + UMP [endoplasmic reticulum] → UDP-galactose [endoplasmic reticulum] + UMP [cytosol]. HMR 6385, encoded by SLC35A2. PMID 12759756.
- glucose-6-phosphate [cytosol] + Pi [endoplasmic reticulum] → glucose-6-phosphate [endoplasmic reticulum] + Pi [cytosol]. HMR_6386, encoded by SLC37A4. PMID 12811562.
- retinol [cytosol] ⇌ retinol [endoplasmic reticulum]. HMR 6629, no gene assigned.
- dolichyl-phosphate-D-mannose [cytosol] → dolichyl-phosphate-D-mannose [endoplasmic reticulum]. HMR_7272, no gene assigned.
- G00006 [cytosol] → G00006 [endoplasmic reticulum]. HMR_7273, no gene assigned.
- SAM [cytosol] ⇌ SAM [endoplasmic reticulum]. HMR_7766, no gene assigned.
- FADH2 [cytosol] → FADH2 [endoplasmic reticulum]. HMR_7789, no gene assigned.
- pregnenolone sulfate [cytosol] ⇌ pregnenolone sulfate [endoplasmic reticulum]. HMR 7947, no gene assigned.
- androsterone-glucuronide [cytosol] ⇌ androsterone-glucuronide [endoplasmic reticulum]. HMR_7966, no gene assigned.
- 16-glucuronide-estriol [cytosol] ⇌ 16-glucuronide-estriol [endoplasmic reticulum]. HMR_7985, no gene assigned.
- 5alpha-dihydrotestosterone-glucuronide [cytosol] ⇌ 5alpha-dihydrotestosterone-glucuronide [endoplasmic reticulum]. HMR_7989, no gene assigned.
- sphingosine-1-phosphate [cytosol] ⇌ sphingosine-1-phosphate [endoplasmic reticulum]. HMR_8234, no gene assigned.
- sphinganine-1-phosphate [cytosol] ⇌ sphinganine-1-phosphate [endoplasmic reticulum]. HMR_8239, no gene assigned.
- D-glucurono-6,3-lactone [cytosol] ⇌ D-glucurono-6,3-lactone [endoplasmic reticulum]. HMR_8350, no gene assigned.
- testosterone glucuronide [cytosol] ⇌ testosterone glucuronide [endoplasmic reticulum]. HMR_8851, no gene assigned.
- glycophosphatidylinositol-(GPI)-anchored-protein-precursor [endoplasmic reticulum] ⇌ glycophosphatidylinositol-(GPI)-anchored-protein-precursor [cytosol]. HMR_9732, no gene assigned.
- glycophosphatidylinositol-(GPI)-anchored-protein-precursor [cytosol] ⇌ glycophosphatidylinositol-(GPI)-anchored-protein-precursor [extracellular]. HMR_9731, no gene assigned.
- acetyl-CoA [cytosol] ⇌ acetyl-CoA [endoplasmic reticulum]. Acetyl Coenzyme A Transport, encoded by SLC33A1.
- ATP [cytosol] + H2O [cytosol] → ADP [cytosol] + H+ [lysosome] + Pi [cytosol]. V-Type ATPase, H+ Transporting, Lysosomal (EC 3.6.3.14), encoded by ((ATP6V0A4 and ATP6V0E1 and ATP6V0B and ATP6V0D1 and ATP6V0C) or (ATP6V0A1 and ATP6V0E1 and ATP6V0B and ATP6V0D1 and ATP6V0C) or (TCIRG1 and ATP6V0E1 and ATP6V0B and ATP6V0D1 and ATP6V0C) or (ATP6V0E1 and ATP6V0B and ATP6V0D1 and ATP6V0A2 and ATP6V0C)) and ((ATP6V1H and ATP6V1D and ATP6V1A and ATP6V1B1 and ATP6V1F and ATP6V1G1 and ATP6V1C1 and ATP6V1E2) or (ATP6V1H and ATP6V1D and ATP6V1A and ATP6V1F and ATP6V1E1 and ATP6V1G1 and ATP6V1B2 and ATP6V1C1) or (ATP6V1H and ATP6V1D and ATP6V1A and ATP6V1B1 and ATP6V1F and ATP6V1E1 and ATP6V1G1 and ATP6V1C1) or (ATP6V1H and ATP6V1D and ATP6V1A and ATP6V1F and ATP6V1G1 and ATP6V1B2 and ATP6V1C1 and ATP6V1E2)). PMID 10224039, 12628346.
- bilirubin-monoglucuronoside [cytosol] ⇌ bilirubin-monoglucuronoside [endoplasmic reticulum]. Glucuronidated Compound Transport, no gene assigned.
- ATP [endoplasmic reticulum] + bilirubin-monoglucuronoside [endoplasmic reticulum] + H2O [endoplasmic reticulum] → ADP [endoplasmic reticulum] + bilirubin-monoglucuronoside [extracellular] + H+ [endoplasmic reticulum] + Pi [endoplasmic reticulum]. HMR 1897, encoded by ABCC1. PMID 16983557, 16847695.
- ATP [cytosol] + biotin [extracellular] + H2O [cytosol] + Na+ [extracellular] → ADP [cytosol] + biotin [cytosol] + H+ [cytosol] + Na+ [cytosol] + Pi [cytosol]. Biotin Transport via Sodium Symport, encoded by SLC5A6. PMID 10329687, 10334869, 12646417, 15561972, 9516450.
- glycochenodeoxycholate [extracellular] ⇌ glycochenodeoxycholate [cytosol]. Bile Acid Intracellular Transport (EC 1.14.19.1), no gene assigned.
- farnesyl-PP [peroxisome] ⇌ farnesyl-PP [endoplasmic reticulum]. Lipid, Flip-Flop Intracellular Transport (EC 6.3.2.17), no gene assigned. PMID 12121718, 12840657, 14713247.
- glycocholate [extracellular] ⇌ glycocholate [cytosol]. Bile Acid Intracellular Transport (EC 2.4.1.88), no gene assigned.
- ATP [cytosol] + H2O [cytosol] + lipoic acid [extracellular] + Na+ [extracellular] → ADP [cytosol] + H+ [cytosol] + lipoic acid [cytosol] + Na+ [cytosol] + Pi [cytosol]. Transport of Lipoate  via Sodium Symport, encoded by SLC5A6. PMID 10329687, 10334869, 12646417, 15561972, 9516450.
- Na+ [extracellular] ⇌ Na+ [cytosol]. Sodium Transport (Uniport), encoded by SLC5A3. PMID 10893432, 11024018, 11034615, 12679487, 12748858, 1372904, 15546855, 2490366, 7537337, 7789985, 8063771, 8559252, 8806637, 9341168.
- Na+ [cytosol] + NH4+ [extracellular] ⇌ Na+ [extracellular] + NH4+ [cytosol]. Sodium/Ammonium Proton Antiporter, encoded by SLC9A3 or SLC9A1. PMID 10444453, 12845533, 2536298, 2581505, 7631746, 8199403, 8595899.
- Phytanate [extracellular] ⇌ Phytanate [cytosol]. Fatty Acid Transport via Diffusion (EC 1.14.99.1), no gene assigned.
- Pi [endoplasmic reticulum] ⇌ Pi [cytosol]. Phosphate Transport, Endoplasmic Reticulum, encoded by SLC37A4. PMID 11879177.
- ATP [cytosol] + H2O [cytosol] + Na+ [extracellular] + pantothenate [extracellular] → ADP [cytosol] + H+ [cytosol] + Na+ [cytosol] + pantothenate [cytosol] + Pi [cytosol]. Pantothenate Sodium Symporter Ii, encoded by SLC5A6. PMID 10329687, 10334869, 12646417, 15561972, 9516450.
- 2(S)-pristanal [peroxisome] ⇌ 2(S)-pristanal [cytosol]. Transport of Pristanal, Peroxisomal, no gene assigned.
- ATP [cytosol] + H2O [cytosol] + PS-LD pool [cytosol] → ADP [cytosol] + H+ [cytosol] + Pi [cytosol] + PS-LD pool [mitochondria]. Phosphatidylserine Flippase, encoded by ATP8A1. PMID 10198212, 10856717, 11353404.
- Protein-Linked Serine Or Threonine Residue (O-Glycosylation Site) [Golgi apparatus] ⇌ Protein-Linked Serine Or Threonine Residue (O-Glycosylation Site) [lysosome]. Ser/Thr Transport (from Golgi to Lysosome), no gene assigned. PMID 10811962, 11161786.
- taurochenodeoxycholate [extracellular] ⇌ taurochenodeoxycholate [cytosol]. Bile Acid Intracellular Transport (EC 4.2.1.17), no gene assigned.
- 2 H2O [mitochondria] + thiamin-PP [cytosol] → 2 H2O [cytosol] + thiamin-PP [mitochondria]. Thiamine Diphosphate Transport in via Anion Antiport, Mitochondria, no gene assigned. PMID 12014993.
- 3 H2O [extracellular] + thiamin-PPP [cytosol] → 3 H2O [cytosol] + thiamin-PPP [extracellular]. Thiamine Triphosphate Transport in via Anion Antiport, encoded by SLC19A1. PMID 10542220, 14770311.
- cholest-5-ene-3beta,7alpha,24(S)-triol [cytosol] ⇌ cholest-5-ene-3beta,7alpha,24(S)-triol [extracellular]. 24 Trihydroxy Cholesterol Transport (EC 6.2.1.7), no gene assigned.
- cholest-5-ene-3beta,7alpha,27-triol [cytosol] ⇌ cholest-5-ene-3beta,7alpha,27-triol [extracellular]. 27 Trihydroxy Cholesterol Transport, no gene assigned.
- stearidonic acid [lysosome] → stearidonic acid [endoplasmic reticulum]. Solute Carrier Family 27 (Fatty Acid Transporter), Member 5 Tcdb:4.C.1.1.5 Tcdb:4.C.1.1.8, encoded by SLC27A5. PMID 11023036, 12739169, 12856180, 12883891, 1554704, 18021224, 4553030, 793184, 8725559, 8781017.
- 1.5 Na+ [extracellular] + Pi [extracellular] ⇌ 1.5 Na+ [cytosol] + Pi [cytosol]. Phosphate Transport In/Out via Na+ Symporter, encoded by SLC20A1 or SLC20A2. PMID 12759754.
- O-acetylcarnitine [peroxisome] ⇌ O-acetylcarnitine [cytosol]. Transport of Acetylcarnitine from Peroxisomes to Cytosol, encoded by SLC25A20.
- O-acetylcarnitine [cytosol] ⇌ O-acetylcarnitine [mitochondria]. O-Acetylcarnintine Transport into Mitochondria via Diffusion (EC 3.1.3.2), encoded by SLC25A20. PMID 14598172, 977593.
- Na+ [cytosol] + O-acetylcarnitine [cytosol] ⇌ Na+ [extracellular] + O-acetylcarnitine [extracellular]. Transport of O-Acetylcarnitine, encoded by SLC22A5.
- 4,8-dimethylnonanoylcarnitine [peroxisome] ⇌ 4,8-dimethylnonanoylcarnitine [cytosol]. Transport of Dimethylnonanoylcarnitine from Peroxisomes to Cytosol, encoded by SLC25A20.

Subsystem: Transport reactions